KBase model GCF_000334405.1: Cysteine and methionine metabolism
Organism: Blattabacterium sp. (Blatta orientalis) str. Tarazona
5 reactions and 5 genes.
The model file names no subsystems; reactions are grouped by the subsystem or pathway that their identifiers have in BiGG, VMH, KEGG or MetaCyc, so a group may be only a fragment of its pathway.

1. acetyl-CoA:L-serine O-acetyltransferase (rxn00423_c0), EC 2.3.1.30
   Acetyl-CoA + L-Serine -> CoA + O-Acetyl-L-serine  (cytosol)
   Genes: BLBBOR_RS01375

2. O3-acetyl-L-serine:hydrogen-sulfide 2-amino-2-carboxyethyltransferase (rxn00649_c0), EC 2.5.1.47, 2.5.1.65
   H2S + O-Acetyl-L-serine -> Acetate + L-Cysteine  (cytosol)
   Genes: BLBBOR_RS01380

3. L-Cysteine hydrogen-sulfide-lyase (deaminating; pyruvate-forming) (rxn00566_c0), EC 4.1.99.1, 4.4.1.1, 4.4.1.28
   H2O + L-Cysteine <-> NH3 + Pyruvate + H+ + H2S  (cytosol)
   Genes: BLBBOR_RS02820

4. 5-Methyltetrahydropteroyltri-L-glutamate:L-homocysteine S-methyltransferase (rxn03052_c0), EC 2.1.1.14
   Homocysteine + 5-Methyltetrahydropteroyltri-L-glutamate <-> L-Methionine + Tetrahydropteroyltri-L-glutamate  (cytosol)
   Genes: BLBBOR_RS00580

5. ATP:L-methionine S-adenosyltransferase (rxn00126_c0), EC 2.5.1.6
   H2O + ATP + L-Methionine -> Phosphate + PPi + S-Adenosyl-L-methionine + H+  (cytosol)
   Genes: BLBBOR_RS01705

Genes: BLBBOR_RS01375, BLBBOR_RS01380, BLBBOR_RS00580, BLBBOR_RS02820, BLBBOR_RS01705